Microcystis_SEED_model (TZhang-ui/cyanobacteria-thermal-boundaries): Peptidoglycan biosynthesis
Organism: an organism or community that the file does not name
7 reactions and 5 genes.
The model file names no subsystems; reactions are grouped by the subsystem or pathway that their identifiers have in BiGG, VMH, KEGG or MetaCyc, so a group may be only a fragment of its pathway.

1. UDP N acetylmuramoyl L alanyl D glutamate L lysine gamma ligase ADP forming (rxn02009_c0), EC 6.3.2.7
   ATP + L-Lysine + UDP-N-acetylmuramoyl-L-alanyl-D-glutamate ⇌ ADP + Phosphate + H+ + UDP-N-acetylmuramoyl-L-alanyl-D-glutamyl-L-lysine  (cytosol_0)
   Genes: O53_979

2. Undecaprenyl-diphosphate phosphohydrolase (rxn03901_c0), EC 3.6.1.27
   H2O + Bactoprenyl diphosphate → Phosphate + 2 H+ + Undecaprenylphosphate  (cytosol_0)
   Genes: O53_4878

3. UDPMurAcoyl L Ala D gamma Glu L Lys D Ala D Ala undecaprenyl phosphate phospho N acetylmuramoyl pentapeptide transferase (rxn03903_c0), EC 2.7.8.13
   Undecaprenylphosphate + UDPMurAc(oyl-L-Ala-D-gamma-Glu-L-Lys-D-Ala-D-Ala) ⇌ UMP + MurAc(oyl-L-Ala-D-gamma-Glu-L-Lys-D-Ala-D-Ala)-diphospho- undecaprenol  (cytosol_0)
   Genes: O53_2749

4. UDP N acetylmuramoyl L alanyl gamma D glutamyl meso 2 6 diaminopimeloyl D alanyl D alanine undecaprenyl phosphate phospho N acetylmuramoyl pentapeptide transferase (rxn03904_c0), EC 2.7.8.13
   Undecaprenylphosphate + UDP-N-acetylmuramoyl-L-alanyl-D-glutamyl-6-carboxy-L-lysyl-D-alanyl- D-alanine ⇌ UMP + Undecaprenyl-diphospho-N-acetylmuramoyl-L-alanyl-D-glutamyl-meso-2-6-diaminopimeloyl-D-alanyl-D-alanine  (cytosol_0)
   Genes: O53_2749

5. UDP N acetyl D glucosamine undecaprenyl diphospho N acetylmuramoyl L alanyl gamma D glutamyl meso 2 6 diaminopimeloyl D alanyl D alanine 4 beta N acetylglucosaminlytransferase (rxn03408_c0), EC 2.4.1.227
   UDP-N-acetylglucosamine + Undecaprenyl-diphospho-N-acetylmuramoyl-L-alanyl-D-glutamyl-meso-2-6-diaminopimeloyl-D-alanyl-D-alanine ⇌ UDP + Undecaprenyl-diphospho-N-acetylmuramoyl--N-acetylglucosamine-L-ala-D-glu-meso-2-6-diaminopimeloyl-D-ala-D-ala  (cytosol_0)
   Genes: O53_1254

6. UDP N acetyl D glucosamine N acetyl alpha D muramyloyl L Ala gamma D Glu L Lys D Ala D Ala diphosphoundecaprenol 4 beta N acetylglucosaminlytransferase (rxn03933_c0), EC 2.4.1.227
   UDP-N-acetylglucosamine + MurAc(oyl-L-Ala-D-gamma-Glu-L-Lys-D-Ala-D-Ala)-diphospho- undecaprenol ⇌ UDP + Undecaprenyl-diphospho-N-acetylmuramoyl-(N-acetylglucosamine)-L-alanyl-gamma-D-glutamyl-L-lysyl-D-alanyl-D-alanine  (cytosol_0)
   Genes: O53_1254

7. Undecaprenyl diphospho N acetylmuramoyl N acetylglucosamine L alanyl gamma D glutamyl L lysyl D alanyl D alanine ammonia ligase ADP forming (rxn03407_c0), EC 6.3.5.-
   ATP + NH3 + Undecaprenyl-diphospho-N-acetylmuramoyl-(N-acetylglucosamine)-L-alanyl-gamma-D-glutamyl-L-lysyl-D-alanyl-D-alanine → ADP + Phosphate + H+ + Undecaprenyl-diphospho-N-acetylmuramoyl-(N-acetylglucosamine)-L-alanyl-D-isoglutaminyl-L-lysyl-D-alanyl-D-alanine  (cytosol_0)
   Genes: O53_3459

Genes: O53_1254, O53_2749, O53_979, O53_3459, O53_4878